Exchange and demand reactions in Fusobacterium ulcerans
Subsystem of 861.5 (emmamglass/PATHGENN), a genome-scale metabolic model of Fusobacterium ulcerans. It holds 45 reactions.

Boundary reactions, extracellular, both ways: Thyminose; L-Glutamate; K+; L-Leucine; Riboflavin; L-Lysine; L-Isoleucine; L-Tryptophan; L-Arginine; Mn2+; Fe2+; L-Proline; Cl-; Pyridoxol; BIOT; Phosphate; Co2+; Mg; L-Histidine; Na+; Ca2+; L-Methionine; Folate; H2O; PAN; L-Valine; L-Tyrosine; L-Alanine; L-Asparagine; L-Aspartate; L-Cysteine; L-Glutamine; Glycine; L-Phenylalanine; L-Serine; L-Threonine; D-Glucose; HYXN.
Boundary reactions, cytosol, both ways: Nitrate; O2; 4-Hydroxy-2-oxoglutarate; Sulfate; 1,2-Diacyl-sn-glycerol dihexadecanoyl; N2.
Boundary reactions, cytosol, leaves the system: Biomass.